One subsystem of AGORA2 Blautia torques ERR1022325, a genome-scale metabolic model of Blautia torques ERR1022325, version 2.01: 104 reactions and 10 genes.

reaction | equation | compartment | EC | gene rule | PMID
Fatty-Acid- Coenzyme A Ligase (Tetradecanoate) | ATP + CoA + tetradecanoate (n-C14:0) → AMP + Diphosphate + Tetradecanoyl-CoA (n-C14:0CoA) | cytosol | 6.2.1.3 | ERR1022325.contigs.RAST.CDS.718 or ERR1022325.contigs.RAST.CDS.376 or ERR1022325.contigs.RAST.CDS.1909 or ERR1022325.contigs.RAST.CDS.495 | -
C160 Fatty Acid Activation | ATP + CoA + Hexadecanoate (n-C16:0) → AMP + Palmitoyl-CoA (n-C16:0CoA) + Diphosphate | cytosol | 6.2.1.3 | ERR1022325.contigs.RAST.CDS.1909 or ERR1022325.contigs.RAST.CDS.718 or ERR1022325.contigs.RAST.CDS.376 or ERR1022325.contigs.RAST.CDS.495 | -
Fatty-Acid- Coenzyme A Ligase (Hexadecenoate) | ATP + CoA + Hexadecenoate (n-C16:1) ⇌ AMP + Hexadecenoyl-CoA (n-C16:1CoA) + Diphosphate | cytosol | - | ERR1022325.contigs.RAST.CDS.495 or ERR1022325.contigs.RAST.CDS.718 or ERR1022325.contigs.RAST.CDS.376 or ERR1022325.contigs.RAST.CDS.1909 | -
C180 Fatty Acid Activation | ATP + CoA + octadecanoate (n-C18:0) → AMP + Diphosphate + Stearoyl-CoA (n-C18:0CoA) | cytosol | 6.2.1.3 | ERR1022325.contigs.RAST.CDS.376 or ERR1022325.contigs.RAST.CDS.718 or ERR1022325.contigs.RAST.CDS.1909 or ERR1022325.contigs.RAST.CDS.495 | -
C181 Fatty Acid Activation | ATP + CoA + octadecenoate (n-C18:1) → AMP + Octadecenoyl-CoA (n-C18:1CoA) + Diphosphate | cytosol | 6.2.1.3 | ERR1022325.contigs.RAST.CDS.718 or ERR1022325.contigs.RAST.CDS.376 or ERR1022325.contigs.RAST.CDS.1909 or ERR1022325.contigs.RAST.CDS.495 | -
fatty-acid--CoA ligase (ANTEISO15) | ATP + CoA + Fatty acid (Anteiso-C15:0) ⇌ fa4coa,Anteiso-C15:0 CoA Anteisopentadecanoyl-CoA + AMP + Diphosphate | cytosol | 6.2.1.3 | ERR1022325.contigs.RAST.CDS.495 or ERR1022325.contigs.RAST.CDS.1909 or ERR1022325.contigs.RAST.CDS.718 or ERR1022325.contigs.RAST.CDS.376 | -
fatty-acid--CoA ligase (ANTEISO17) | ATP + CoA + Fatty acid (Anteiso-C17:0) ⇌ fa12coa,Anteiso-C17:0 CoA Anteisoheptadecanoyl-CoA + AMP + Diphosphate | cytosol | 6.2.1.3 | ERR1022325.contigs.RAST.CDS.495 or ERR1022325.contigs.RAST.CDS.718 or ERR1022325.contigs.RAST.CDS.376 or ERR1022325.contigs.RAST.CDS.1909 | -
fatty-acid--CoA ligase (ISO14) | ATP + CoA + Fatty acid (Iso-C14:0) ⇌ AMP + fa1coa,Iso-C14:0 CoA Isotetradecanoyl-CoA + Diphosphate | cytosol | 6.2.1.3 | ERR1022325.contigs.RAST.CDS.495 or ERR1022325.contigs.RAST.CDS.376 or ERR1022325.contigs.RAST.CDS.718 or ERR1022325.contigs.RAST.CDS.1909 | -
fatty-acid--CoA ligase (ISO15) | ATP + CoA + Fatty acid (Iso-C15:0) ⇌ AMP + fa3coa,Iso-C15:0 CoA Isopentadecanoyl-CoA + Diphosphate | cytosol | 6.2.1.3 | ERR1022325.contigs.RAST.CDS.495 or ERR1022325.contigs.RAST.CDS.718 or ERR1022325.contigs.RAST.CDS.376 or ERR1022325.contigs.RAST.CDS.1909 | -
fatty-acid--CoA ligase (ISO16) | ATP + CoA + Fatty acid (iso-C16:0) ⇌ AMP + fa6coa,Iso-C16:0 CoA Isohexadecanoyl-CoA + Diphosphate | cytosol | 6.2.1.3 | ERR1022325.contigs.RAST.CDS.495 or ERR1022325.contigs.RAST.CDS.1909 or ERR1022325.contigs.RAST.CDS.718 or ERR1022325.contigs.RAST.CDS.376 | -
fatty-acid--CoA ligase (ISO17) | ATP + CoA + Fatty acid (Iso-C17:0) ⇌ AMP + fa11coa, Iso-C17:0 CoA Isoheptadecanoyl-CoA + Diphosphate | cytosol | 6.2.1.3 | ERR1022325.contigs.RAST.CDS.495 or ERR1022325.contigs.RAST.CDS.1909 or ERR1022325.contigs.RAST.CDS.376 or ERR1022325.contigs.RAST.CDS.718 | -
3-hydroxyacyl-[acyl-carrier-protein] dehydratase (n-C10:0) | (R)-3-Hydroxydecanoyl-[acyl-carrier protein] → H2O + trans-Dec-2-enoyl-[acyl-carrier protein] | cytosol | 4.2.1.59 | - | -
enoyl-[acyl-carrier-protein] reductase (NADH) (n-C10:0) | H+ + NADH + trans-Dec-2-enoyl-[acyl-carrier protein] → Decanoyl-ACP (n-C10:0ACP) + NAD+ | cytosol | 1.3.1.9 | - | -
3-oxoacyl-[acyl-carrier-protein] synthase (n-C12:0) | Decanoyl-ACP (n-C10:0ACP) + H+ + Malonyl-[acyl-carrier protein] → 3-Oxododecanoyl-[acyl-carrier protein] + acyl carrier protein + CO2 | cytosol | 2.3.1.41 | ERR1022325.contigs.RAST.CDS.2193 and ERR1022325.contigs.RAST.CDS.2198 | -
3-oxoacyl-[acyl-carrier-protein] reductase (n-C12:0) | 3-Oxododecanoyl-[acyl-carrier protein] + H+ + NADPH ⇌ (R)-3-Hydroxydodecanoyl-[acyl-carrier protein] + NADP+ | cytosol | 1.1.1.100 | ERR1022325.contigs.RAST.CDS.1858 or ERR1022325.contigs.RAST.CDS.200 or ERR1022325.contigs.RAST.CDS.2194 or ERR1022325.contigs.RAST.CDS.61 | -
3-hydroxyacyl-[acyl-carrier-protein] dehydratase (n-C12:0) | (R)-3-Hydroxydodecanoyl-[acyl-carrier protein] → H2O + trans-Dodec-2-enoyl-[acyl-carrier protein] | cytosol | 4.2.1.59 | - | -
enoyl-[acyl-carrier-protein] reductase (NADH) (n-C12:0) | H+ + NADH + trans-Dodec-2-enoyl-[acyl-carrier protein] → Dodecanoyl-ACP (n-C12:0ACP) + NAD+ | cytosol | 1.3.1.9 | - | -
3-oxoacyl-[acyl-carrier-protein] synthase (n-C14:0) | Dodecanoyl-ACP (n-C12:0ACP) + H+ + Malonyl-[acyl-carrier protein] → 3-Oxotetradecanoyl-[acyl-carrier protein] + acyl carrier protein + CO2 | cytosol | 2.3.1.41 | ERR1022325.contigs.RAST.CDS.2193 and ERR1022325.contigs.RAST.CDS.2198 | -
3-oxoacyl-[acyl-carrier-protein] reductase (n-C14:0) | 3-Oxotetradecanoyl-[acyl-carrier protein] + H+ + NADPH ⇌ (R)-3-Hydroxytetradecanoyl-[acyl-carrier protein] + NADP+ | cytosol | 1.1.1.100 | ERR1022325.contigs.RAST.CDS.61 or ERR1022325.contigs.RAST.CDS.2194 or ERR1022325.contigs.RAST.CDS.200 or ERR1022325.contigs.RAST.CDS.1858 | -
3-hydroxyacyl-[acyl-carrier-protein] dehydratase (n-C14:0) | (R)-3-Hydroxytetradecanoyl-[acyl-carrier protein] → H2O + trans-Tetradec-2-enoyl-[acyl-carrier protein] | cytosol | 4.2.1.59 | - | -
enoyl-[acyl-carrier-protein] reductase (NADH) (n-C14:0) | H+ + NADH + trans-Tetradec-2-enoyl-[acyl-carrier protein] → Myristoyl-ACP (n-C14:0ACP) + NAD+ | cytosol | 1.3.1.9 | - | -
3-oxoacyl-[acyl-carrier-protein] synthase (n-C16:0) | H+ + Malonyl-[acyl-carrier protein] + Myristoyl-ACP (n-C14:0ACP) → 3-Oxohexadecanoyl-[acyl-carrier protein] + acyl carrier protein + CO2 | cytosol | 2.3.1.41 | ERR1022325.contigs.RAST.CDS.2193 and ERR1022325.contigs.RAST.CDS.2198 | -
3-oxoacyl-[acyl-carrier-protein] reductase (n-C16:0) | 3-Oxohexadecanoyl-[acyl-carrier protein] + H+ + NADPH ⇌ R-3-hydroxypalmitoyl-[acyl-carrier protein] + NADP+ | cytosol | 1.1.1.100 | ERR1022325.contigs.RAST.CDS.61 or ERR1022325.contigs.RAST.CDS.2194 or ERR1022325.contigs.RAST.CDS.200 or ERR1022325.contigs.RAST.CDS.1858 | -
3-hydroxyacyl-[acyl-carrier-protein] dehydratase (n-C16:0) | R-3-hydroxypalmitoyl-[acyl-carrier protein] → H2O + trans-Hexadec-2-enoyl-[acyl-carrier protein] | cytosol | 4.2.1.59 | - | -
enoyl-[acyl-carrier-protein] reductase (NADH) (n-C16:0) | H+ + NADH + trans-Hexadec-2-enoyl-[acyl-carrier protein] → NAD+ + Palmitoyl-ACP (n-C16:0ACP) | cytosol | 1.3.1.9 | - | -
3-oxoacyl-[acyl-carrier-protein] synthase (n-C18:0) | H+ + Malonyl-[acyl-carrier protein] + Palmitoyl-ACP (n-C16:0ACP) → 3-Oxooctadecanoyl-[acyl-carrier protein] + acyl carrier protein + CO2 | cytosol | 2.3.1.41 | ERR1022325.contigs.RAST.CDS.2193 and ERR1022325.contigs.RAST.CDS.2198 | -
3-oxoacyl-[acyl-carrier-protein] reductase (n-C18:0) | 3-Oxooctadecanoyl-[acyl-carrier protein] + H+ + NADPH ⇌ (R)-3-Hydroxyoctadecanoyl-[acyl-carrier protein] + NADP+ | cytosol | 1.1.1.100 | ERR1022325.contigs.RAST.CDS.2194 or ERR1022325.contigs.RAST.CDS.61 or ERR1022325.contigs.RAST.CDS.1858 or ERR1022325.contigs.RAST.CDS.200 | -
3-hydroxyacyl-[acyl-carrier-protein] dehydratase (n-C18:0) | (R)-3-Hydroxyoctadecanoyl-[acyl-carrier protein] → H2O + trans-octadec-2-enoyl-[acyl-carrier protein] | cytosol | 4.2.1.59 | - | -
enoyl-[acyl-carrier-protein] reductase (NADH) (n-C18:0) | H+ + NADH + trans-octadec-2-enoyl-[acyl-carrier protein] → NAD+ + Octadecanoyl-ACP (n-C18:0ACP) | cytosol | 1.3.1.9 | - | -
Fatty-acyl-ACP synthase (n-C14:0ACP), reversed | acyl carrier protein + CO2 + H2O + Myristoyl-ACP (n-C14:0ACP) + 2 NADP+ → Dodecanoyl-ACP (n-C12:0ACP) + 3 H+ + Malonyl-[acyl-carrier protein] + 2 NADPH | cytosol | - | - | -
3-oxoacyl-[acyl-carrier-protein] synthase (n-C10:0) | H+ + Malonyl-[acyl-carrier protein] + Octanoyl-ACP (n-C8:0ACP) → 3-Oxodecanoyl-[acyl-carrier protein] + acyl carrier protein + CO2 | cytosol | 2.3.1.41 | ERR1022325.contigs.RAST.CDS.2198 and ERR1022325.contigs.RAST.CDS.2193 | -
3-oxoacyl-[acyl-carrier-protein] reductase (n-C10:0) | 3-Oxodecanoyl-[acyl-carrier protein] + H+ + NADPH ⇌ (R)-3-Hydroxydecanoyl-[acyl-carrier protein] + NADP+ | cytosol | 1.1.1.100 | ERR1022325.contigs.RAST.CDS.1858 or ERR1022325.contigs.RAST.CDS.200 or ERR1022325.contigs.RAST.CDS.2194 or ERR1022325.contigs.RAST.CDS.61 | -
10-methyl-undecanoyl-ACPmalonyl-[acyl-carrier-protein] C-acyltransferase (decarboxylating) | 10-methyl-undecanoyl-ACP + H+ + Malonyl-[acyl-carrier protein] → 12-methyl-3-oxo-tridecanoyl-ACP + acyl carrier protein + CO2 | cytosol | 2.3.1.41 | ERR1022325.contigs.RAST.CDS.2198 and ERR1022325.contigs.RAST.CDS.2193 | -
12-methyl-3-oxo-tridecanoyl-ACPNADP+ oxidoreductase | 12-methyl-3-oxo-tridecanoyl-ACP + H+ + NADPH ⇌ 12-methyl-3-hydroxy-tridecanoyl-ACP + NADP+ | cytosol | 1.1.1.100 | ERR1022325.contigs.RAST.CDS.61 or ERR1022325.contigs.RAST.CDS.2194 or ERR1022325.contigs.RAST.CDS.200 or ERR1022325.contigs.RAST.CDS.1858 | -
10-methyl-dodecanoyl-ACPmalonyl-[acyl-carrier-protein] C-acyltransferase (decarboxylating) | 10-methyl-dodecanoyl-ACP + H+ + Malonyl-[acyl-carrier protein] → 12-methyl-3-oxo-tetra-decanoyl-ACP + acyl carrier protein + CO2 | cytosol | 2.3.1.41 | ERR1022325.contigs.RAST.CDS.2193 and ERR1022325.contigs.RAST.CDS.2198 | -
12-methyl-3-oxo-tetra-decanoyl-ACPNADP+ oxidoreductase | 12-methyl-3-oxo-tetra-decanoyl-ACP + H+ + NADPH ⇌ 12-methyl-3-hydroxy-tetra-decanoyl-ACP + NADP+ | cytosol | 1.1.1.100 | ERR1022325.contigs.RAST.CDS.2194 or ERR1022325.contigs.RAST.CDS.61 or ERR1022325.contigs.RAST.CDS.1858 or ERR1022325.contigs.RAST.CDS.200 | -
12-methyl-3-hydroxy-tetra-decanoyl-ACP hydro-lyase | 12-methyl-3-hydroxy-tetra-decanoyl-ACP → 12-methyl-trans-tetra-dec-2-enoyl-ACP + H2O | cytosol | 4.2.1.59 | - | -
12-methyl-trans-tetra-dec-2-enoyl-ACPNAD+ oxidoreductase (A-specific) | 12-methyl-trans-tetra-dec-2-enoyl-ACP + H+ + NADH → 12-methyl-tetra-decanoyl-ACP + NAD+ | cytosol | 1.3.1.9 | - | -
12-methyl-tetra-decanoyl-ACPmalonyl-[acyl-carrier-protein] C-acyltransferase (decarboxylating) | 12-methyl-tetra-decanoyl-ACP + H+ + Malonyl-[acyl-carrier protein] → 14-methyl-3-oxo-hexa-decanoyl-ACP + acyl carrier protein + CO2 | cytosol | 2.3.1.41 | ERR1022325.contigs.RAST.CDS.2198 and ERR1022325.contigs.RAST.CDS.2193 | -
14-methyl-3-oxo-hexa-decanoyl-ACPNADP+ oxidoreductase | 14-methyl-3-oxo-hexa-decanoyl-ACP + H+ + NADPH ⇌ 14-methyl-3-hydroxy-hexa-decanoyl-ACP + NADP+ | cytosol | 1.1.1.100 | ERR1022325.contigs.RAST.CDS.2194 or ERR1022325.contigs.RAST.CDS.61 or ERR1022325.contigs.RAST.CDS.1858 or ERR1022325.contigs.RAST.CDS.200 | -
14-methyl-3-hydroxy-hexa-decanoyl-ACP hydro-lyase | 14-methyl-3-hydroxy-hexa-decanoyl-ACP → 14-methyl-trans-hexa-dec-2-enoyl-ACP + H2O | cytosol | 4.2.1.59 | - | -
14mtpalm2eACP[c][e]:nad[c]P+ oxidoreductase (A-specific) | 14-methyl-trans-hexa-dec-2-enoyl-ACP + H+ + NADPH → 14-methyl-hexa-decanoyl-ACP + NADP+ | cytosol | 1.3.1.10 | - | -
11-methyl-dodecanoyl-ACPmalonyl-[acyl-carrier-protein] C-acyltransferase (decarboxylating) | 11-methyl-dodecanoyl-ACP + H+ + Malonyl-[acyl-carrier protein] → 13-methyl-3-oxo-tetra-decanoyl-ACP + acyl carrier protein + CO2 | cytosol | 2.3.1.41 | ERR1022325.contigs.RAST.CDS.2193 and ERR1022325.contigs.RAST.CDS.2198 | -
13-methyl-3-oxo-tetra-decanoyl-ACPNADP+ oxidoreductase | 13-methyl-3-oxo-tetra-decanoyl-ACP + H+ + NADPH ⇌ 13-methyl-3-hydroxy-tetra-decanoyl-ACP + NADP+ | cytosol | 1.1.1.100 | ERR1022325.contigs.RAST.CDS.200 or ERR1022325.contigs.RAST.CDS.1858 or ERR1022325.contigs.RAST.CDS.61 or ERR1022325.contigs.RAST.CDS.2194 | -
13-methyl-3-hydroxy-tetra-decanoyl-ACP hydro-lyase | 13-methyl-3-hydroxy-tetra-decanoyl-ACP → 13-methyl-trans-tetra-dec-2-enoyl-ACP + H2O | cytosol | 4.2.1.59 | - | -
13-methyl-trans-tetra-dec-2-enoyl-ACPNAD+ oxidoreductase (A-specific) | 13-methyl-trans-tetra-dec-2-enoyl-ACP + H+ + NADH → 13-methyl-tetra-decanoyl-ACP + NAD+ | cytosol | 1.3.1.9 | - | -
13-methyl-tetra-decanoyl-ACPmalonyl-[acyl-carrier-protein] C-acyltransferase (decarboxylating) | 13-methyl-tetra-decanoyl-ACP + H+ + Malonyl-[acyl-carrier protein] → 15-methyl-3-oxo-hexa-decanoyl-ACP + acyl carrier protein + CO2 | cytosol | 2.3.1.41 | ERR1022325.contigs.RAST.CDS.2198 and ERR1022325.contigs.RAST.CDS.2193 | -
15-methyl-3-oxo-hexa-decanoyl-ACPNADP+ oxidoreductase | 15-methyl-3-oxo-hexa-decanoyl-ACP + H+ + NADPH ⇌ 15-methyl-3-hydroxy-hexa-decanoyl-ACP + NADP+ | cytosol | 1.1.1.100 | ERR1022325.contigs.RAST.CDS.61 or ERR1022325.contigs.RAST.CDS.2194 or ERR1022325.contigs.RAST.CDS.200 or ERR1022325.contigs.RAST.CDS.1858 | -
15-methyl-3-hydroxy-hexa-decanoyl-ACP hydro-lyase | 15-methyl-3-hydroxy-hexa-decanoyl-ACP → 15-methyl-trans-hexa-dec-2-enoyl-ACP + H2O | cytosol | 4.2.1.59 | - | -
15-methyl-trans-hexa-dec-2-enoyl-ACPNAD+ oxidoreductase (A-specific) | 15-methyl-trans-hexa-dec-2-enoyl-ACP + H+ + NADH → 15-methyl-hexa-decanoyl-ACP + NAD+ | cytosol | 1.3.1.9 | - | -
12-methyl-tridecanoyl-ACPmalonyl-[acyl-carrier-protein] C-acyltransferase (decarboxylating) | 12-methyl-tridecanoyl-ACP + H+ + Malonyl-[acyl-carrier protein] → 14-methyl-3-oxo-pentadecanoyl-ACP + acyl carrier protein + CO2 | cytosol | 2.3.1.41 | ERR1022325.contigs.RAST.CDS.2193 and ERR1022325.contigs.RAST.CDS.2198 | -
14-methyl-3-oxo-pentadecanoyl-ACPNADP+ oxidoreductase | 14-methyl-3-oxo-pentadecanoyl-ACP + H+ + NADPH ⇌ 14-methyl-3-hydroxy-pentadecanoyl-ACP + NADP+ | cytosol | 1.1.1.100 | ERR1022325.contigs.RAST.CDS.1858 or ERR1022325.contigs.RAST.CDS.200 or ERR1022325.contigs.RAST.CDS.2194 or ERR1022325.contigs.RAST.CDS.61 | -
2-methylpropionyl-ACPmalonyl-[acyl-carrier-protein] C-acyltransferase (decarboxylating) | 2-methylpropionyl-ACP,isobutyryl-ACP + H+ + Malonyl-[acyl-carrier protein] → 4-methyl-3-oxo-pentanoyl-ACP + acyl carrier protein + CO2 | cytosol | 2.3.1.41 | ERR1022325.contigs.RAST.CDS.2193 and ERR1022325.contigs.RAST.CDS.2198 | -
4-methyl-3-oxo-pentanoyl-ACPNADP+ oxidoreductase | 4-methyl-3-oxo-pentanoyl-ACP + H+ + NADPH ⇌ 4-methyl-3-hydroxy-pentanoyl-ACP + NADP+ | cytosol | 1.1.1.100 | ERR1022325.contigs.RAST.CDS.1858 or ERR1022325.contigs.RAST.CDS.200 or ERR1022325.contigs.RAST.CDS.2194 or ERR1022325.contigs.RAST.CDS.61 | -
3-methylbutanoyl-ACPmalonyl-[acyl-carrier-protein] C-acyltransferase (decarboxylating) | 3-methylbutanoyl-ACP,isovaleryl-ACP + H+ + Malonyl-[acyl-carrier protein] → 5-methyl-3-oxo-hexanoyl-ACP + acyl carrier protein + CO2 | cytosol | 2.3.1.41 | ERR1022325.contigs.RAST.CDS.2198 and ERR1022325.contigs.RAST.CDS.2193 | -
5-methyl-3-oxo-hexanoyl-ACPNADP+ oxidoreductase | 5-methyl-3-oxo-hexanoyl-ACP + H+ + NADPH ⇌ 5-methyl-3-hydroxy-hexanoyl-ACP + NADP+ | cytosol | 1.1.1.100 | ERR1022325.contigs.RAST.CDS.2194 or ERR1022325.contigs.RAST.CDS.61 or ERR1022325.contigs.RAST.CDS.1858 or ERR1022325.contigs.RAST.CDS.200 | -
5-methyl-3-hydroxy-hexanoyl-ACP hydro-lyase | 5-methyl-3-hydroxy-hexanoyl-ACP → 5-methyl-trans-hex-2-enoyl-ACP + H2O | cytosol | 4.2.1.59 | - | -
5-methyl-trans-hex-2-enoyl-ACPNAD+ oxidoreductase (A-specific) | 5-methyl-trans-hex-2-enoyl-ACP + H+ + NADH → 5-methyl-hexanoyl-ACP + NAD+ | cytosol | 1.3.1.9 | - | -
5-methyl-hexanoyl-ACPmalonyl-[acyl-carrier-protein] C-acyltransferase (decarboxylating) | 5-methyl-hexanoyl-ACP + H+ + Malonyl-[acyl-carrier protein] → 7-methyl-3-oxo-octanoyl-ACP + acyl carrier protein + CO2 | cytosol | 2.3.1.41 | ERR1022325.contigs.RAST.CDS.2193 and ERR1022325.contigs.RAST.CDS.2198 | -
7-methyl-3-oxo-octanoyl-ACPNADP+ oxidoreductase | 7-methyl-3-oxo-octanoyl-ACP + H+ + NADPH ⇌ 7-methyl-3-hydroxy-octanoyl-ACP + NADP+ | cytosol | 1.1.1.100 | ERR1022325.contigs.RAST.CDS.200 or ERR1022325.contigs.RAST.CDS.1858 or ERR1022325.contigs.RAST.CDS.61 or ERR1022325.contigs.RAST.CDS.2194 | -
7-methyl-3-hydroxy-octanoyl-ACP hydro-lyase | 7-methyl-3-hydroxy-octanoyl-ACP → 7-methyl-trans-oct-2-enoyl-ACP + H2O | cytosol | 4.2.1.59 | - | -
7-methyl-trans-oct-2-enoyl-ACPNAD+ oxidoreductase (A-specific) | 7-methyl-trans-oct-2-enoyl-ACP + H+ + NADH → 7-methyl-octanoyl-ACP + NAD+ | cytosol | 1.3.1.9 | - | -
7-methyl-octanoyl-ACPmalonyl-[acyl-carrier-protein] C-acyltransferase (decarboxylating) | 7-methyl-octanoyl-ACP + H+ + Malonyl-[acyl-carrier protein] → 9-methyl-3-oxo-decanoyl-ACP + acyl carrier protein + CO2 | cytosol | 2.3.1.41 | ERR1022325.contigs.RAST.CDS.2193 and ERR1022325.contigs.RAST.CDS.2198 | -
9-methyl-3-oxo-decanoyl-ACPNADP+ oxidoreductase | 9-methyl-3-oxo-decanoyl-ACP + H+ + NADPH ⇌ 9-methyl-3-hydroxy-decanoyl-ACP + NADP+ | cytosol | 1.1.1.100 | ERR1022325.contigs.RAST.CDS.2194 or ERR1022325.contigs.RAST.CDS.61 or ERR1022325.contigs.RAST.CDS.1858 or ERR1022325.contigs.RAST.CDS.200 | -
9-methyl-3-hydroxy-decanoyl-ACP hydro-lyase | 9-methyl-3-hydroxy-decanoyl-ACP → 9-methyl-trans-dec-2-enoyl-ACP + H2O | cytosol | 4.2.1.59 | - | -
9-methyl-trans-dec-2-enoyl-ACPNAD+ oxidoreductase (A-specific) | 9-methyl-trans-dec-2-enoyl-ACP + H+ + NADH → 9-methyl-decanoyl-ACP + NAD+ | cytosol | 1.3.1.9 | - | -
9-methyl-decanoyl-ACPmalonyl-[acyl-carrier-protein] C-acyltransferase (decarboxylating) | 9-methyl-decanoyl-ACP + H+ + Malonyl-[acyl-carrier protein] → 11-methyl-3-oxo-dodecanoyl-ACP + acyl carrier protein + CO2 | cytosol | 2.3.1.41 | ERR1022325.contigs.RAST.CDS.2198 and ERR1022325.contigs.RAST.CDS.2193 | -
11-methyl-3-oxo-dodecanoyl-ACPNADP+ oxidoreductase | 11-methyl-3-oxo-dodecanoyl-ACP + H+ + NADPH ⇌ 11-methyl-3-hydroxy-dodecanoyl-ACP + NADP+ | cytosol | 1.1.1.100 | ERR1022325.contigs.RAST.CDS.200 or ERR1022325.contigs.RAST.CDS.1858 or ERR1022325.contigs.RAST.CDS.61 or ERR1022325.contigs.RAST.CDS.2194 | -
11-methyl-3-hydroxy-dodecanoyl-ACP hydro-lyase | 11-methyl-3-hydroxy-dodecanoyl-ACP → 11-methyl-trans-dodec-2-enoyl-ACP + H2O | cytosol | 4.2.1.59 | - | -
11-methyl-trans-dodec-2-enoyl-ACPNAD+ oxidoreductase (A-specific) | 11-methyl-trans-dodec-2-enoyl-ACP + H+ + NADH → 11-methyl-dodecanoyl-ACP + NAD+ | cytosol | 1.3.1.9 | - | -
4-methyl-3-oxo-hexanoyl-ACPmalonyl-[acyl-carrier-protein] C-acyltransferase (decarboxylating) | 2-methylbutanoyl-ACP,2-methylbutyryl-ACP + H+ + Malonyl-[acyl-carrier protein] → 4-methyl-3-oxo-hexanoyl-ACP + acyl carrier protein + CO2 | cytosol | 2.3.1.41 | ERR1022325.contigs.RAST.CDS.2198 and ERR1022325.contigs.RAST.CDS.2193 | -
4-methyl-3-oxo-hexanoyl-ACPNADP+ oxidoreductase | 4-methyl-3-oxo-hexanoyl-ACP + H+ + NADPH ⇌ 4-methyl-3-hydroxy-hexanoyl-ACP + NADP+ | cytosol | 1.1.1.100 | ERR1022325.contigs.RAST.CDS.2194 or ERR1022325.contigs.RAST.CDS.61 or ERR1022325.contigs.RAST.CDS.1858 or ERR1022325.contigs.RAST.CDS.200 | -
4-methyl-3-hydroxy-hexanoyl-ACP hydro-lyase | 4-methyl-3-hydroxy-hexanoyl-ACP → 4-methyl-trans-hex-2-enoyl-ACP + H2O | cytosol | 4.2.1.59 | - | -
4-methyl-trans-hex-2-enoyl-ACPNAD+ oxidoreductase (A-specific) | 4-methyl-trans-hex-2-enoyl-ACP + H+ + NADH → 4-methyl-hexanoyl-ACP + NAD+ | cytosol | 1.3.1.9 | - | -
4-methyl-hexanoyl-ACPmalonyl-[acyl-carrier-protein] C-acyltransferase (decarboxylating) | 4-methyl-hexanoyl-ACP + H+ + Malonyl-[acyl-carrier protein] → 6-methyl-3-oxo-octanoyl-ACP + acyl carrier protein + CO2 | cytosol | 2.3.1.41 | ERR1022325.contigs.RAST.CDS.2198 and ERR1022325.contigs.RAST.CDS.2193 | -
6-methyl-3-oxo-octanoyl-ACPNADP+ oxidoreductase | 6-methyl-3-oxo-octanoyl-ACP + H+ + NADPH ⇌ 6-methyl-3-hydroxy-octanoyl-ACP + NADP+ | cytosol | 1.1.1.100 | ERR1022325.contigs.RAST.CDS.2194 or ERR1022325.contigs.RAST.CDS.61 or ERR1022325.contigs.RAST.CDS.1858 or ERR1022325.contigs.RAST.CDS.200 | -
6-methyl-3-hydroxy-octanoyl-ACP hydro-lyase | 6-methyl-3-hydroxy-octanoyl-ACP → 6-methyl-trans-oct-2-enoyl-ACP + H2O | cytosol | 4.2.1.59 | - | -
6-methyl-trans-oct-2-enoyl-ACPNAD+ oxidoreductase (A-specific) | 6-methyl-trans-oct-2-enoyl-ACP + H+ + NADH → 6-methyl-octanoyl-ACP + NAD+ | cytosol | 1.3.1.9 | - | -
6-methyl-octanoyl-ACPmalonyl-[acyl-carrier-protein] C-acyltransferase (decarboxylating) | 6-methyl-octanoyl-ACP + H+ + Malonyl-[acyl-carrier protein] → 8-methyl-3-oxo-decanoyl-ACP + acyl carrier protein + CO2 | cytosol | 2.3.1.41 | ERR1022325.contigs.RAST.CDS.2193 and ERR1022325.contigs.RAST.CDS.2198 | -
8-methyl-3-oxo-decanoyl-ACPNADP+ oxidoreductase | 8-methyl-3-oxo-decanoyl-ACP + H+ + NADPH ⇌ 8-methyl-3-hydroxy-decanoyl-ACP + NADP+ | cytosol | 1.1.1.100 | ERR1022325.contigs.RAST.CDS.61 or ERR1022325.contigs.RAST.CDS.2194 or ERR1022325.contigs.RAST.CDS.200 or ERR1022325.contigs.RAST.CDS.1858 | -
8-methyl-3-hydroxy-decanoyl-ACP hydro-lyase | 8-methyl-3-hydroxy-decanoyl-ACP → 8-methyl-trans-dec-2-enoyl-ACP + H2O | cytosol | 4.2.1.59 | - | -
8-methyl-trans-dec-2-enoyl-ACPNAD+ oxidoreductase (A-specific) | 8-methyl-trans-dec-2-enoyl-ACP + H+ + NADH → 8-methyl-decanoyl-ACP + NAD+ | cytosol | 1.3.1.9 | - | -
8-methyl-decanoyl-ACPmalonyl-[acyl-carrier-protein] C-acyltransferase (decarboxylating) | 8-methyl-decanoyl-ACP + H+ + Malonyl-[acyl-carrier protein] → 10-methyl-3-oxo-dodecanoyl-ACP + acyl carrier protein + CO2 | cytosol | 2.3.1.41 | ERR1022325.contigs.RAST.CDS.2198 and ERR1022325.contigs.RAST.CDS.2193 | -
10-methyl-3-oxo-dodecanoyl-ACPNADP+ oxidoreductase | 10-methyl-3-oxo-dodecanoyl-ACP + H+ + NADPH ⇌ 10-methyl-3-hydroxy-dodecanoyl-ACP + NADP+ | cytosol | 1.1.1.100 | ERR1022325.contigs.RAST.CDS.1858 or ERR1022325.contigs.RAST.CDS.200 or ERR1022325.contigs.RAST.CDS.2194 or ERR1022325.contigs.RAST.CDS.61 | -
10-methyl-3-hydroxy-dodecanoyl-ACP hydro-lyase | 10-methyl-3-hydroxy-dodecanoyl-ACP → 10-methyl-trans-dodec-2-enoyl-ACP + H2O | cytosol | 4.2.1.59 | - | -
10-methyl-trans-dodec-2-enoyl-ACPNAD+ oxidoreductase (A-specific) | 10-methyl-trans-dodec-2-enoyl-ACP + H+ + NADH → 10-methyl-dodecanoyl-ACP + NAD+ | cytosol | 1.3.1.9 | - | -
4-methyl-pentanoyl-ACPmalonyl-[acyl-carrier-protein] C-acyltransferase (decarboxylating) | 4-methyl-pentanoyl-ACP + H+ + Malonyl-[acyl-carrier protein] → 6-methyl-3-oxo-heptanoyl-ACP + acyl carrier protein + CO2 | cytosol | 2.3.1.41 | ERR1022325.contigs.RAST.CDS.2193 and ERR1022325.contigs.RAST.CDS.2198 | -
6-methyl-3-oxo-heptanoyl-ACPNADP+ oxidoreductase | 6-methyl-3-oxo-heptanoyl-ACP + H+ + NADPH ⇌ 6-methyl-3-hydroxy-heptanoyl-ACP + NADP+ | cytosol | 1.1.1.100 | ERR1022325.contigs.RAST.CDS.61 or ERR1022325.contigs.RAST.CDS.2194 or ERR1022325.contigs.RAST.CDS.200 or ERR1022325.contigs.RAST.CDS.1858 | -
3-oxoacyl-[acyl-carrier-protein] synthase (n-C6:0) | Butyryl-ACP (n-C4:0ACP) + H+ + Malonyl-[acyl-carrier protein] → 3-Oxohexanoyl-[acyl-carrier protein] + acyl carrier protein + CO2 | cytosol | 2.3.1.41 | ERR1022325.contigs.RAST.CDS.2193 and ERR1022325.contigs.RAST.CDS.2198 | -
3-oxoacyl-[acyl-carrier-protein] reductase (n-C6:0) | 3-Oxohexanoyl-[acyl-carrier protein] + H+ + NADPH ⇌ (R)-3-Hydroxyhexanoyl-[acyl-carrier protein] + NADP+ | cytosol | 1.1.1.100 | ERR1022325.contigs.RAST.CDS.200 or ERR1022325.contigs.RAST.CDS.1858 or ERR1022325.contigs.RAST.CDS.61 or ERR1022325.contigs.RAST.CDS.2194 | -
3-hydroxyacyl-[acyl-carrier-protein] dehydratase (n-C6:0) | (R)-3-Hydroxyhexanoyl-[acyl-carrier protein] → H2O + trans-Hex-2-enoyl-[acyl-carrier protein] | cytosol | 4.2.1.59 | - | -
enoyl-[acyl-carrier-protein] reductase (NADH) (n-C6:0) | H+ + NADH + trans-Hex-2-enoyl-[acyl-carrier protein] → Hexanoyl-ACP (n-C6:0ACP) + NAD+ | cytosol | 1.3.1.9 | - | -
3-oxoacyl-[acyl-carrier-protein] synthase (n-C8:0) | H+ + Hexanoyl-ACP (n-C6:0ACP) + Malonyl-[acyl-carrier protein] → 3-Oxooctanoyl-[acyl-carrier protein] + acyl carrier protein + CO2 | cytosol | 2.3.1.41 | ERR1022325.contigs.RAST.CDS.2193 and ERR1022325.contigs.RAST.CDS.2198 | -
3-oxoacyl-[acyl-carrier-protein] reductase (n-C8:0) | 3-Oxooctanoyl-[acyl-carrier protein] + H+ + NADPH ⇌ (R)-3-Hydroxyoctanoyl-[acyl-carrier protein] + NADP+ | cytosol | 1.1.1.100 | ERR1022325.contigs.RAST.CDS.61 or ERR1022325.contigs.RAST.CDS.2194 or ERR1022325.contigs.RAST.CDS.200 or ERR1022325.contigs.RAST.CDS.1858 | -
3-hydroxyacyl-[acyl-carrier-protein] dehydratase (n-C8:0) | (R)-3-Hydroxyoctanoyl-[acyl-carrier protein] → H2O + trans-Oct-2-enoyl-[acyl-carrier protein] | cytosol | 4.2.1.59 | - | -
enoyl-[acyl-carrier-protein] reductase (NADH) (n-C8:0) | H+ + NADH + trans-Oct-2-enoyl-[acyl-carrier protein] → NAD+ + Octanoyl-ACP (n-C8:0ACP) | cytosol | 1.3.1.9 | - | -
6-methyl-heptanoyl-ACPmalonyl-[acyl-carrier-protein] C-acyltransferase (decarboxylating) | 6-methyl-heptanoyl-ACP + H+ + Malonyl-[acyl-carrier protein] → 8-methyl-3-oxo-nonanoyl-ACP + acyl carrier protein + CO2 | cytosol | 2.3.1.41 | ERR1022325.contigs.RAST.CDS.2198 and ERR1022325.contigs.RAST.CDS.2193 | -
8-methyl-3-oxo-nonanoyl-ACPNADP+ oxidoreductase | 8-methyl-3-oxo-nonanoyl-ACP + H+ + NADPH ⇌ 8-methyl-3-hydroxy-nonanoyl-ACP + NADP+ | cytosol | 1.1.1.100 | ERR1022325.contigs.RAST.CDS.200 or ERR1022325.contigs.RAST.CDS.1858 or ERR1022325.contigs.RAST.CDS.61 or ERR1022325.contigs.RAST.CDS.2194 | -
8-methyl-nonanoyl-ACPmalonyl-[acyl-carrier-protein] C-acyltransferase (decarboxylating) | 8-methyl-nonanoyl-ACP + H+ + Malonyl-[acyl-carrier protein] → 10-methyl-3-oxo-undecanoyl-ACP + acyl carrier protein + CO2 | cytosol | 2.3.1.41 | ERR1022325.contigs.RAST.CDS.2198 and ERR1022325.contigs.RAST.CDS.2193 | -
10-methyl-3-oxo-undecanoyl-ACPNADP+ oxidoreductase | 10-methyl-3-oxo-undecanoyl-ACP + H+ + NADPH ⇌ 10-methyl-3-hydroxy-undecanoyl-ACP + NADP+ | cytosol | 1.1.1.100 | ERR1022325.contigs.RAST.CDS.2194 or ERR1022325.contigs.RAST.CDS.61 or ERR1022325.contigs.RAST.CDS.1858 or ERR1022325.contigs.RAST.CDS.200 | -
beta-ketoacyl-ACP synthase | Acetyl-ACP + H+ + Malonyl-[acyl-carrier protein] → acyl carrier protein + Acetoacetyl-ACP + CO2 | cytosol | 2.3.1.41 | ERR1022325.contigs.RAST.CDS.2198 and ERR1022325.contigs.RAST.CDS.2193 | -
3-oxoacyl-[acyl-carrier-protein] reductase (n-C4:0) | Acetoacetyl-ACP + H+ + NADPH ⇌ (3R)-3-Hydroxyacyl-[acyl-carrier protein] + NADP+ | cytosol | 1.1.1.100 | ERR1022325.contigs.RAST.CDS.61 or ERR1022325.contigs.RAST.CDS.2194 or ERR1022325.contigs.RAST.CDS.200 or ERR1022325.contigs.RAST.CDS.1858 | -
3-hydroxyacyl-[acyl-carrier-protein] dehydratase (n-C4:0) | (3R)-3-Hydroxyacyl-[acyl-carrier protein] → But-2-enoyl-[acyl-carrier protein] + H2O | cytosol | 4.2.1.59 | - | -
enoyl-[acyl-carrier-protein] reductase (NADH) (n-C4:0) | But-2-enoyl-[acyl-carrier protein] + H+ + NADH → Butyryl-ACP (n-C4:0ACP) + NAD+ | cytosol | 1.3.1.9 | - | -

Genes: ERR1022325.contigs.RAST.CDS.1858, ERR1022325.contigs.RAST.CDS.200, ERR1022325.contigs.RAST.CDS.2194, ERR1022325.contigs.RAST.CDS.61, ERR1022325.contigs.RAST.CDS.2198, ERR1022325.contigs.RAST.CDS.2193, ERR1022325.contigs.RAST.CDS.718, ERR1022325.contigs.RAST.CDS.376, ERR1022325.contigs.RAST.CDS.1909, ERR1022325.contigs.RAST.CDS.495

Subsystem: Fatty acid synthesis